panLactobacillus_crispatus (korem-lab/pymgpipe): Arginine and proline metabolism
Organism: an organism or community that the file does not name
11 reactions.

1. 1-Pyrroline-4-hydroxy-2-carboxylate aminohydrolase (decyclizing) (1P4H2CBXLAH)
   1-Pyrroline-4-hydroxy-2-carboxylate + Water + proton <=> 2,5-Dioxopentanoate + Ammonium  (cytosol)

2. 5-deoxyadenosine nuclosidase (5DOAN)
   5-Deoxyadenosine + Water => 5-deoxyribose + Adenine  (cytosol)

3. Arginine deiminase (ARGDA)
   L-arginine + Water => L-citrulline + Ammonium  (cytosol)

4. Creatinine iminohydrolase (CRTNIH)
   creatinine + Water + proton <=> N-Methylhydantoin + Ammonium  (cytosol)

5. L-Erythro-4-Hydroxyglutamate:2-Oxoglutarate Aminotransferase (EHGLAT), EC 2.6.1.23
   2-Oxoglutarate + erythro-4-hydroxy-L-glutamate(1-) => 4-hydroxy-2-oxoglutarate(2-) + L-glutamate  (cytosol)

6. 2-dehydro-3-deoxy-phosphogluconate aldolase (DDPGA), EC 4.1.3.16, 4.1.3.42
   4-hydroxy-2-oxoglutarate(2-) <=> glyoxylate + Pyruvate  (cytosol)

7. ornithine transacetylase (ORNTAC), EC 2.3.1.35
   N(2)-acetyl-L-ornithine + L-glutamate <=> N-acetyl-L-glutamate(2-) + Ornithine  (cytosol)

8. gamma-glutamyl-gamma aminobutyric acid dehydrogenase (GGGABADr), EC 1.2.1.-
   gamma-glutamyl-gamma-butyraldehyde + Water + Nicotinamide adenine dinucleotide phosphate <=> gamma-glutamyl-gamma aminobutyric acid + 2 proton + Nicotinamide adenine dinucleotide phosphate - reduced  (cytosol)

9. Gamma-glutamyl-gamma aminobutyric acid dehydrogenase, NAD (GGGABARr)
   gamma-glutamyl-gamma-butyraldehyde + Water + Nicotinamide adenine dinucleotide <=> gamma-glutamyl-gamma aminobutyric acid + 2 proton + Nicotinamide adenine dinucleotide - reduced  (cytosol)

10. methylthioadenosine nucleosidase (MTAN), EC 3.2.2.16, 3.2.2.9
   5-Methylthioadenosine + Water => 5-Methylthio-D-ribose + Adenine  (cytosol)

11. Succinylarginine dihydrolase (SADH), EC 3.5.3.23
   2 Water + 2 proton + N2-Succinyl-L-arginine => Carbon dioxide + 2 Ammonium + N2-Succinyl-L-ornithine  (cytosol)